# Base excision repair - Microbulbifer sp. GL-2
KEGG pathway micz03410
Organism: Microbulbifer sp. GL-2 (Prokaryotes > Bacteria > other Gammaproteobacteria > Microbulbifer)
Genes are placed on KEGG's reference pathway by orthology. The organism may not use every step.
Class: Genetic Information Processing > Replication and repair

[Genes]
* nth (GL2_01070): endonuclease III [K10773; EC 3.2.2.-, 4.2.99.18]
* ung (GL2_00480): uracil-DNA glycosylase [K03648; EC 3.2.2.27]
* GL2_15540: A/G-specific adenine glycosylase [K03575; EC 3.2.2.31]
* mutM (GL2_14700): formamidopyrimidine-DNA glycosylase [K10563; EC 3.2.2.23, 4.2.99.18]
* GL2_26800: AraC family transcriptional regulator [K13529; EC 3.2.2.21]
* tag (GL2_15950): DNA-3-methyladenine glycosylase I [K01246; EC 3.2.2.20]
* xth (GL2_34950): exodeoxyribonuclease III [K01142; EC 3.1.11.2]
* crc (GL2_14610): catabolite repression control protein [K01142; EC 3.1.11.2]
* polA (GL2_13040): DNA polymerase I [K02335; EC 2.7.7.7]
* GL2_00710: single-stranded-DNA-specific exonuclease RecJ [K07462; EC 3.1.-.-]
* ligA (GL2_28910): DNA ligase [K01972; EC 6.5.1.2]
